AGORA2 Staphylococcus aureus M0029: Reactions with no subsystem
Organism: Staphylococcus aureus M0029
13 reactions and 19 genes.

reaction | equation | compartment | EC | gene rule | PMID
ATP synthase (four protons for one ATP) | ADP [cytosol] + 4 proton [extracellular space] + hydrogenphosphate [cytosol] => ATP [cytosol] + Water [cytosol] + 3 proton [cytosol] | several | 3.6.3.14 | unknown gene and SWE_RS11885 and SWE_RS11895 and unknown genes and SWE_RS11890 and SWE_RS11900 and unknown gene and SWE_RS11905 | -
cytochrome oxidase bd (ubiquinol-8: 2 protons) | 2 proton [cytosol] + 0.5 O2 [cytosol] + Ubiquinol-8 [cytosol] => Water [cytosol] + 2 proton [extracellular space] + Ubiquinone-8 [cytosol] | several | 1.10.3.14 | 1157005.3.538.peg or 1157005.3.539.peg | -
hydrogenase (ubiquinone-8: 2 protons) | Hydrogen [cytosol] + 2 proton [cytosol] + Ubiquinone-8 [cytosol] => 2 proton [extracellular space] + Ubiquinol-8 [cytosol] | several | 1.12.99.6 | unknown gene and SWE_RS06830 and unknown genes | -
NADH dehydrogenase (ubiquinone-8 ) | proton + Nicotinamide adenine dinucleotide - reduced + Ubiquinone-8 => Nicotinamide adenine dinucleotide + Ubiquinol-8 | cytosol | 1.6.5.3 | (SWE_RS06130 or SWE_RS06115) or SWE_RS17265 | -
Nitrate reductase (Ubiquinol-8) | 2 proton [cytosol] + Nitrate [cytosol] + Ubiquinol-8 [cytosol] => Water [cytosol] + 2 proton [extracellular space] + Nitrite [cytosol] + Ubiquinone-8 [cytosol] | several | 1.7.99.4 | 1157005.3.1884_3.peg or 1157005.3.1885_4.peg or 1157005.3.1886_2.peg or 1157005.3.1887_1.peg | -
Cytochrome oxidase, proton pump (Menaquinol) | 4 proton [cytosol] + Menaquinol 8 [cytosol] + 0.5 O2 [cytosol] => Water [cytosol] + 4 proton [extracellular space] + Menaquinone 8 [cytosol] | several | 1.10.3.12 | 1157005.3.510_10.peg or 1157005.3.511_9.peg or 1157005.3.512_11.peg or 1157005.3.513_12.peg | -
NADH dehydrogenase (menaquinone-8 & 0 protons) | proton + Menaquinone 8 + Nicotinamide adenine dinucleotide - reduced => Menaquinol 8 + Nicotinamide adenine dinucleotide | cytosol | 1.6.5.3 | (SWE_RS06130 or SWE_RS06115) or SWE_RS17265 | -
cytochrome oxidase bd (menaquinol-8: 2 protons) | 2 proton [cytosol] + Menaquinol 8 [cytosol] + 0.5 O2 [cytosol] => Water [cytosol] + 2 proton [extracellular space] + Menaquinone 8 [cytosol] | several | 1.10.3.12 | 1157005.3.538.peg or 1157005.3.539.peg | -
bio1 | 0.0030965 10-Formyltetrahydrofolate + 0.0030965 2-Demethylmenaquinone 8 + 0.0030965 5-Methyltetrahydrofolate + 0.0030965 acyl carrier protein + 0.025011 Peptidoglycan polymer (n subunits) + 0.0030965 Adenosylcobalamin + 0.42793 L-alanine + 0.0030965 S-Adenosyl-L-methionine + 0.2467 L-arginine + 0.20083 L-asparagine + 0.20083 L-aspartate + 40.1102 ATP + 0.0030965 calcium(2+) + 0.0030965 Chloride + 0.010648 cardiolipin (tetraoctadecanoyl, n-C18:0) + 0.010648 cardiolipin (14-methyl-hexadecanoyl, anteiso-C17) + 0.010648 cardiolipin (15-methyl-hexadecanoyl, iso-C17) + 0.0030965 Coenzyme A + 0.0030965 Co2+ + 0.084104 CTP + 0.0030965 Cu2+ + 0.076147 L-cysteine + 0.021503 dATP + 0.010544 dCTP + 0.010544 dGTP + DNA replication + 0.021503 dTTP + 0.0030965 Flavin adenine dinucleotide oxidized + 0.0030965 Fe2+ + 0.0030965 Fe3+ + 0.21909 L-glutamine + 0.21909 L-glutamate + 0.50987 Glycine + 0.001806 glycerol teichoic acid (n=45), linked, unsubstituted + 0.001806 glycerol teichoic acid (n=45), linked, D-ala substituted + 0.001806 glycerol teichoic acid (n=45), linked, glucose substituted + 0.0030965 Reduced glutathione + 0.13541 GTP + 35.5403 Water + 0.079264 L-histidine + 0.2418 L-isoleucine + 0.0030965 potassium + 0.37539 L-leucine + 0.28544 L-lysine + 0.1278 L-methionine + 0.0030965 magnesium + 0.0030965 Mn2+ + 0.0030965 Menaquinone 8 + 0.0030965 Nicotinamide adenine dinucleotide + 0.0030965 Nicotinamide adenine dinucleotide phosphate + 0.010648 phosphatidylethanolamine (dioctadecanoyl, n-C18:0) + 0.010648 Phosphatidylethanolamine (14-methyl-hexadecanoyl, anteiso-C17) + 0.010648 Phosphatidylethanolamine (15-methyl-hexadecanoyl, iso-C17) + 0.010648 Phosphatidylglycerol (dioctadecanoyl, n-C18:0) + 0.010648 Phosphatidylglycerol (14-methyl-hexadecanoyl, anteiso-C17) + 0.010648 Phosphatidylglycerol (15-methyl-hexadecanoyl, iso-C17) + 0.15452 L-phenylalanine + 0.0030965 Protoheme + 0.18435 L-proline + Protein biosynthesis + 0.0030965 Putrescine + 0.0030965 Pyridoxal 5-phosphate + 0.0030965 Ubiquinone-8 + 0.0030965 Riboflavin + RNA transcription + 0.17946 L-serine + 0.0030965 Siroheme + 0.0030965 sulfate + 0.0030965 Spermidine + 0.001885 minor teichoic acid (acetylgalactosamine glucose phosphate, n=30) + 0.001806 teichuronic acid (GlcA + GalNac, 45 repeating unit) + 0.0030965 5,6,7,8-Tetrahydrofolate + 0.0030965 Thiamine diphosphate + 0.21107 L-threonine + 0.047202 L-tryptophan + 0.12068 L-tyrosine + 0.025011 Undecaprenyl diphosphate + 0.001806 UDP-D-glucuronate + 0.090832 UTP + 0.35223 L-valine + 0.0030965 Zinc => 0.025011 Peptidoglycan polymer (n-1 subunits) + 40 ADP + 0.0030965 apoprotein + Produced biomass + 0.0030965 Cobinamide + 0.0030965 5,6-Dimethylbenzimidazole + 40 proton + 39.9969 hydrogenphosphate + 0.48461 Diphosphate | cytosol | - | - | -
Nitrate reductase (Menaquinol-8) | 2 proton [cytosol] + Menaquinol 8 [cytosol] + Nitrate [cytosol] => Water [cytosol] + 2 proton [extracellular space] + Menaquinone 8 [cytosol] + Nitrite [cytosol] | several | 1.7.99.4 | 1157005.3.1884_3.peg or 1157005.3.1885_4.peg or 1157005.3.1886_2.peg or 1157005.3.1887_1.peg | -
Trimethylamine N-oxide reductase (menaquinol 8) | proton + Menaquinol 8 + Trimethylamine N-oxide => Water + Menaquinone 8 + trimethylamine | cytosol | 1.6.6.9 | - | -
NADH dehydrogenase (demethylmenaquinone-8 & 0 protons) | 2-Demethylmenaquinone 8 + proton + Nicotinamide adenine dinucleotide - reduced => 2-Demethylmenaquinol 8 + Nicotinamide adenine dinucleotide | cytosol | 1.6.5.3 | (SWE_RS06130 or SWE_RS06115) or SWE_RS17265 | -
Trimethylamine N-oxide reductase (demethylmenaquinol 8) | 2-Demethylmenaquinol 8 + proton + Trimethylamine N-oxide => 2-Demethylmenaquinone 8 + Water + trimethylamine | cytosol | 1.6.6.9 | - | -